Transport between c and ce in Rhodotorula toruloides NP11
Subsystem of Rhodosporidium toruloides-GEM_v1.3.0 (SysBioChalmers/MESBcourse), a genome-scale metabolic model of Rhodotorula toruloides NP11. It holds 4 reactions.
The model file names no subsystems; reactions are grouped by the subsystem or pathway that their identifiers have in BiGG, VMH, KEGG or MetaCyc, so a group may be only a fragment of its pathway.

reaction | equation | compartment | EC | gene rule | PMID
linoleate transport, cytoplasm-cell envelope | linoleate [cytoplasm] => linoleate [cell envelope] | several | - | - | -
linoleate transport, cytoplasm-cell envelope (reversible) | linoleate [cell envelope] => linoleate [cytoplasm] | several | - | - | -
linolenate transport, cytoplasm-cell envelope | linolenate [cytoplasm] => linolenate [cell envelope] | several | - | - | -
linolenate transport, cytoplasm-cell envelope (reversible) | linolenate [cell envelope] => linolenate [cytoplasm] | several | - | - | -